# Metabolic pathways - Wolbachia endosymbiont of Dipetalonema caudispina (part 3 of 3)
KEGG pathway weu01100
Organism: Wolbachia endosymbiont of Dipetalonema caudispina (Prokaryotes > Bacteria > Alphaproteobacteria > Wolbachia)
Projected from a reference pathway through KEGG orthologs, so not all of it need apply to this organism.

[Further reactions]
- L-Tyrosine <=> 3-(4-Hydroxyphenyl)pyruvate. L-Tyrosine + 2-Oxoglutarate <=> 3-(4-Hydroxyphenyl)pyruvate + L-Glutamate (R00734, EC 2.6.1.1). Catalysed by aspartate aminotransferase: GOY14_00015.
- Dephospho-CoA <=> CoA. ATP + Dephospho-CoA <=> ADP + CoA (R00130, EC 2.7.1.24). Catalysed by dephospho-CoA kinase: GOY14_02595.
- 1D-myo-Inositol 3-phosphate <=> myo-Inositol. 1D-myo-Inositol 3-phosphate + H2O <=> myo-Inositol + Orthophosphate (R01187, EC 3.1.3.25). Catalysed by myo-inositol-1(or 4)-monophosphatase: GOY14_03030.
- Dihydrolipoylprotein <=> Lipoylprotein. Dihydrolipoylprotein + NAD+ <=> Lipoylprotein + NADH + H+ (R03815, EC 1.8.1.4). Catalysed by dihydrolipoyl dehydrogenase: lpdA.
- 1-Acyl-sn-glycerol 3-phosphate <=> Phosphatidate. Phosphatidate + CoA <=> 1-Acyl-sn-glycerol 3-phosphate + Acyl-CoA (R02241, EC 2.3.1.51). Catalysed by 1-acyl-sn-glycerol-3-phosphate acyltransferase: GOY14_01805.
- GMP <=> Guanosine. GMP + H2O <=> Guanosine + Orthophosphate (R01227, EC 3.1.3.5). Catalysed by 5'/3'-nucleotidase: surE.
- Phenylpyruvate <=> L-Phenylalanine. L-Phenylalanine + 2-Oxoglutarate <=> Phenylpyruvate + L-Glutamate (R00694, EC 2.6.1.1). Catalysed by aspartate aminotransferase: GOY14_00015.
- Ubiquinone + NADH + H+ => Ubiquinol + NAD+. Ubiquinone + NADH + H+ + 4 H+ <=> Ubiquinol + NAD+ + 4 H+ (R11945, EC 7.1.1.2). Catalysed by NADH-quinone oxidoreductase subunit A: GOY14_01140; NADH-quinone oxidoreductase subunit B: GOY14_01145; NADH-quinone oxidoreductase subunit C: GOY14_01150; NADH-quinone oxidoreductase subunit D: GOY14_00695; NADH-quinone oxidoreductase subunit E: nuoE (GOY14_00180); NADH-quinone oxidoreductase subunit F: nuoF (GOY14_00680); NADH-quinone oxidoreductase subunit G: GOY14_02615; NADH-quinone oxidoreductase subunit H: nuoH (GOY14_02610); NADH-quinone oxidoreductase subunit I: nuoI (GOY14_00665); NADH-quinone oxidoreductase subunit J: GOY14_01005; NADH-quinone oxidoreductase subunit K: nuoK (GOY14_01010); NADH-quinone oxidoreductase subunit L: nuoL (GOY14_01015); NADH-quinone oxidoreductase subunit M: GOY14_01020; NADH-quinone oxidoreductase subunit N: nuoN (GOY14_01025).
- D-Ribose 5-phosphate <=> 5-Phospho-alpha-D-ribose 1-diphosphate. ATP + D-Ribose 5-phosphate <=> AMP + 5-Phospho-alpha-D-ribose 1-diphosphate (R01049, EC 2.7.6.1). Catalysed by ribose-phosphate pyrophosphokinase: prs (GOY14_03170).
- 2-Oxoadipate <=> Glutaryl-CoA. 2-Oxoadipate + CoA + NAD+ <=> Glutaryl-CoA + CO2 + NADH + H+ (R01933, EC 1.2.1.-). Catalysed by dihydrolipoyl dehydrogenase: lpdA; 2-oxoglutarate dehydrogenase E2 component (dihydrolipoamide succinyltransferase): odhB.
- Malonyl-[acyl-carrier protein] + Hexadecanoyl-[acp] <=> 3-Oxostearoyl-[acp]. Hexadecanoyl-[acp] + Malonyl-[acyl-carrier protein] <=> 3-Oxostearoyl-[acp] + Acyl-carrier protein + CO2 (R07762, EC 2.3.1.179). Catalysed by 3-oxoacyl-[acyl-carrier-protein] synthase II: fabF.
- 3-Oxostearoyl-[acp] <=> (3R)-3-Hydroxyoctadecanoyl-[acyl-carrier protein]. 3-Oxostearoyl-[acp] + NADPH + H+ <=> (3R)-3-Hydroxyoctadecanoyl-[acyl-carrier protein] + NADP+ (R07763, EC 1.1.1.100). Catalysed by 3-oxoacyl-[acyl-carrier protein] reductase: fabG.
- (3R)-3-Hydroxyoctadecanoyl-[acyl-carrier protein] <=> (2E)-Octadecenoyl-[acp]. (3R)-3-Hydroxyoctadecanoyl-[acyl-carrier protein] <=> (2E)-Octadecenoyl-[acp] + H2O (R07764, EC 2.3.1.-, 4.2.1.-). Catalysed by 3-hydroxyacyl-[acyl-carrier-protein] dehydratase: fabZ.
- (2E)-Octadecenoyl-[acp] <=> Octadecanoyl-[acyl-carrier protein]. (2E)-Octadecenoyl-[acp] + NADH + H+ <=> Octadecanoyl-[acyl-carrier protein] + NAD+ (R07765, EC 1.3.1.9). Catalysed by enoyl-[acyl-carrier protein] reductase I: GOY14_00670; enoyl-[acyl-carrier protein] reductase II: GOY14_00530.
- CoA <=> Acyl-carrier protein. CoA + Apo-[acyl-carrier protein] <=> Adenosine 3',5'-bisphosphate + Acyl-carrier protein (R01625, EC 2.7.8.7). Catalysed by holo-[acyl-carrier protein] synthase: GOY14_00350.
- Acetyl-CoA <=> Malonyl-CoA. Malonyl-CoA <=> Acetyl-CoA + CO2 (R00233, EC 4.1.1.9). Catalysed by malonyl-CoA decarboxylase: GOY14_01475.
- L-Glutamate <=> L-Glutamine. L-Glutamine + H2O <=> L-Glutamate + Ammonia (R00256, EC 3.5.1.2, 6.3.5.5). Catalysed by carbamoyl-phosphate synthase large subunit: carB; phosphoribosylformylglycinamidine synthase subunit PurQ / glutaminase: GOY14_03265.
- 2-Oxoglutarate <=> L-Glutamate. L-Glutamate + NAD+ + H2O <=> 2-Oxoglutarate + Ammonia + NADH + H+ (R00243, EC 1.4.1.2). Catalysed by glutamate dehydrogenase: GOY14_01385.
- (4R)-4-Hydroxy-2-oxoglutarate <=> L-erythro-4-Hydroxyglutamate. L-erythro-4-Hydroxyglutamate + 2-Oxoglutarate <=> (4R)-4-Hydroxy-2-oxoglutarate + L-Glutamate (R05052, EC 2.6.1.1). Catalysed by aspartate aminotransferase: GOY14_00015.
- Pyruvate <=> Acetyl-CoA. Pyruvate + CoA + NAD+ <=> Acetyl-CoA + CO2 + NADH + H+ (R00209, EC 1.2.1.104). Catalysed by pyruvate dehydrogenase E1 component subunit alpha: pdhA (GOY14_01625); pyruvate dehydrogenase E1 component subunit beta: GOY14_02100; dihydrolipoyl dehydrogenase: lpdA; pyruvate dehydrogenase E2 component (dihydrolipoyllysine-residue acetyltransferase): GOY14_00505.
- Pyruvate <=> L-Cysteine. L-Cysteine + H2O <=> Hydrogen sulfide + Pyruvate + Ammonia (R00782, EC 4.4.1.13). Catalysed by cysteine-S-conjugate beta-lyase: metC.
- L-Cystine <=> Thiocysteine. L-Cystine + H2O <=> Pyruvate + Ammonia + Thiocysteine (R02408, EC 4.4.1.13). Catalysed by cysteine-S-conjugate beta-lyase: metC.
- L-Cysteate <=> 3-Sulfopyruvate. L-Cysteate + 2-Oxoglutarate <=> 3-Sulfopyruvate + L-Glutamate (R02433, EC 2.6.1.1). Catalysed by aspartate aminotransferase: GOY14_00015.
- D-Alanine <=> D-Alanyl-D-alanine. ATP + 2 D-Alanine <=> ADP + Orthophosphate + D-Alanyl-D-alanine (R01150, EC 6.3.2.4). Catalysed by D-alanine-D-alanine ligase: GOY14_00890.
- 3-Sulfinylpyruvate <=> 3-Sulfino-L-alanine. 3-Sulfino-L-alanine + 2-Oxoglutarate <=> 3-Sulfinylpyruvate + L-Glutamate (R02619, EC 2.6.1.1). Catalysed by aspartate aminotransferase: GOY14_00015.
- L-Cysteine + [Enzyme]-cysteine <=> [Enzyme]-S-sulfanylcysteine. [Enzyme]-cysteine + L-Cysteine <=> [Enzyme]-S-sulfanylcysteine + L-Alanine (R07460, EC 2.8.1.7). Catalysed by cysteine desulfurase: GOY14_00930, GOY14_01095.
- Mercaptopyruvate <=> L-Cysteine. L-Cysteine + 2-Oxoglutarate <=> Mercaptopyruvate + Glutamate (R00896, EC 2.6.1.1). Catalysed by aspartate aminotransferase: GOY14_00015.
- 2-Oxoglutarate <=> Succinyl-CoA. 2-Oxoglutarate + CoA + NAD+ <=> Succinyl-CoA + CO2 + NADH + H+ (R08549, EC 1.2.1.105). Catalysed by 2-oxoglutarate dehydrogenase E1 component: GOY14_01750; dihydrolipoyl dehydrogenase: lpdA; 2-oxoglutarate dehydrogenase E2 component (dihydrolipoamide succinyltransferase): odhB.
- D-Glutamate <=> D-Glutamine. D-Glutamine + H2O <=> D-Glutamate + Ammonia (R01579, EC 3.5.1.2). Catalysed by phosphoribosylformylglycinamidine synthase subunit PurQ / glutaminase: GOY14_03265.
- Itaconate <=> Itaconyl-CoA. ATP + Itaconate + CoA <=> ADP + Orthophosphate + Itaconyl-CoA (R02404, EC 6.2.1.5). Catalysed by succinyl-CoA synthetase alpha subunit: sucD; succinyl-CoA synthetase beta subunit: sucC.
- Xanthosine 5'-phosphate <=> Xanthosine. Xanthosine 5'-phosphate + H2O <=> Xanthosine + Orthophosphate (R02719, EC 3.1.3.5). Catalysed by 5'/3'-nucleotidase: surE.
- dGTP <=> Deoxyguanosine. dGTP + H2O <=> Deoxyguanosine + Triphosphate (R01856, EC 3.1.5.1). Catalysed by dGTPase: GOY14_01075.
- Deoxyguanosine <=> dGMP. dGMP + H2O <=> Deoxyguanosine + Orthophosphate (R01968, EC 3.1.3.5). Catalysed by 5'/3'-nucleotidase: surE.
- Dihydrofolate <=> Folate. Dihydrofolate + NAD+ <=> Folate + NADH + H+ (R02235, EC 1.5.1.3). Catalysed by dihydrofolate reductase: GOY14_01425.
- Folate <=> Tetrahydrofolate. Tetrahydrofolate + 2 NAD+ <=> Folate + 2 NADH + 2 H+ (R00937, EC 1.5.1.3). Catalysed by dihydrofolate reductase: GOY14_01425.
- Tetrahydrofolate <=> 10-Formyltetrahydrofolate. L-Methionyl-tRNA + 10-Formyltetrahydrofolate <=> Tetrahydrofolate + N-Formylmethionyl-tRNA (R03940, EC 2.1.2.9). Catalysed by methionyl-tRNA formyltransferase: GOY14_02465.
- Tetrahydrofolate <=> 5,10-Methenyltetrahydrofolate. 5'-Phosphoribosylglycinamide + 5,10-Methenyltetrahydrofolate + H2O <=> 5'-Phosphoribosyl-N-formylglycinamide + Tetrahydrofolate (R04326, EC 2.1.2.2). Catalysed by phosphoribosylglycinamide formyltransferase 1: GOY14_00065.
- Folate <=> Tetrahydrofolate. Tetrahydrofolate + 2 NADP+ <=> Folate + 2 NADPH + 2 H+ (R00940, EC 1.5.1.3). Catalysed by dihydrofolate reductase: GOY14_01425.
- Dihydrofolate <=> Folate. Dihydrofolate + NADP+ <=> Folate + NADPH + H+ (R02236, EC 1.5.1.3). Catalysed by dihydrofolate reductase: GOY14_01425.
- dADP <=> dAMP. ATP + dAMP <=> ADP + dADP (R01547, EC 2.7.4.3). Catalysed by adenylate kinase: GOY14_02335.
- dAMP <=> Deoxyadenosine. dAMP + H2O <=> Deoxyadenosine + Orthophosphate (R02088, EC 3.1.3.5). Catalysed by 5'/3'-nucleotidase: surE.
- Dimethylallyl diphosphate <=> tRNA containing 6-isopentenyladenosine. Dimethylallyl diphosphate + tRNA adenine <=> Diphosphate + tRNA containing 6-isopentenyladenosine (R01122, EC 2.5.1.75). Catalysed by tRNA dimethylallyltransferase: miaA (GOY14_02890).
- D-Fructose 1-phosphate <=> Glycerone phosphate. D-Fructose 1-phosphate <=> Glycerone phosphate + D-Glyceraldehyde (R02568, EC 4.1.2.13). Catalysed by fructose-bisphosphate aldolase, class I: GOY14_00205.
- CTP <=> CMP. CTP + H2O <=> CMP + Diphosphate (R00515, EC 3.6.1.-). Catalysed by nucleoside triphosphate pyrophosphatase: maf (GOY14_01310).
- CMP <=> Cytidine. CMP + H2O <=> Cytidine + Orthophosphate (R00511, EC 3.1.3.5). Catalysed by 5'/3'-nucleotidase: surE.
- dCTP <=> dUTP. dCTP + H2O <=> dUTP + Ammonia (R02325, EC 3.5.4.13). Catalysed by dCTP deaminase: GOY14_01600.
- dUDP <=> dUMP. ATP + dUMP <=> ADP + dUDP (R02098, EC 2.7.4.9). Catalysed by dTMP kinase: GOY14_00395.
- L-Serine <=> 5,10-Methylenetetrahydromethanopterin. L-Serine + 5,6,7,8-Tetrahydromethanopterin <=> 5,10-Methylenetetrahydromethanopterin + Glycine + H2O (R09099, EC 2.1.2.1). Catalysed by glycine hydroxymethyltransferase: GOY14_00025.
- Uroporphyrinogen I <=> Coproporphyrinogen I. Uroporphyrinogen I <=> Coproporphyrinogen I + 4 CO2 (R04972, EC 4.1.1.37). Catalysed by uroporphyrinogen decarboxylase: GOY14_00010.
- Heme <=> Heme O. Heme + H2O + trans,trans-Farnesyl diphosphate <=> Heme O + Diphosphate (R07411, EC 2.5.1.141). Catalysed by heme o synthase: GOY14_01995.
- Heme O <=> Heme A. Heme O + H2O + 2 Acceptor <=> Heme A + 2 Reduced acceptor (R07412, EC 1.17.99.9). Catalysed by heme a synthase: GOY14_02685.
- UMP <=> UTP. UTP + H2O <=> UMP + Diphosphate (R00662, EC 3.6.1.-). Catalysed by nucleoside triphosphate pyrophosphatase: maf.
- UMP <=> Uridine. UMP + H2O <=> Uridine + Orthophosphate (R00963, EC 3.1.3.5). Catalysed by 5'/3'-nucleotidase: surE.
- Thiamin diphosphate <=> Thiamin triphosphate. Thiamin diphosphate + ADP <=> Thiamin triphosphate + AMP (R11319, EC 2.7.4.3). Catalysed by adenylate kinase: GOY14_02335.
- Inositol 1-phosphate <=> myo-Inositol. Inositol 1-phosphate + H2O <=> myo-Inositol + Orthophosphate (R01185, EC 3.1.3.25). Catalysed by myo-inositol-1(or 4)-monophosphatase: GOY14_03030.
- 2-Polyprenyl-6-methoxyphenol <=> 2-Polyprenyl-6-methoxy-1,4-benzoquinone. 2-Polyprenyl-6-methoxyphenol + Oxygen <=> 2-Polyprenyl-6-methoxy-1,4-benzoquinone + H2O (R08773, EC 1.14.13.-). Catalysed by 2-octaprenyl-6-methoxyphenol hydroxylase: ubiH.
- 2-Polyprenyl-6-methoxy-1,4-benzoquinone <=> 2-Polyprenyl-3-methyl-6-methoxy-1,4-benzoquinone. 2-Polyprenyl-6-methoxy-1,4-benzoquinone + S-Adenosyl-L-methionine <=> 2-Polyprenyl-3-methyl-6-methoxy-1,4-benzoquinone + S-Adenosyl-L-homocysteine (R08774). Catalysed by demethylmenaquinone methyltransferase / 2-methoxy-6-polyprenyl-1,4-benzoquinol methylase: ubiE.
- 2-Polyprenyl-3-methyl-6-methoxy-1,4-benzoquinone <=> 2-Polyprenyl-3-methyl-5-hydroxy-6-methoxy-1,4-benzoquinone. 2-Polyprenyl-3-methyl-6-methoxy-1,4-benzoquinone + Reduced acceptor + Oxygen <=> 2-Polyprenyl-3-methyl-5-hydroxy-6-methoxy-1,4-benzoquinone + Acceptor + H2O (R08775, EC 1.14.13.-). Catalysed by 3-demethoxyubiquinol 3-hydroxylase: GOY14_02585.
- meso-2,6-Diaminoheptanedioate <=> UDP-N-acetylmuramoyl-L-alanyl-gamma-D-glutamyl-meso-2,6-diaminopimelate. ATP + UDP-N-acetylmuramoyl-L-alanyl-D-glutamate + meso-2,6-Diaminoheptanedioate <=> ADP + Orthophosphate + UDP-N-acetylmuramoyl-L-alanyl-gamma-D-glutamyl-meso-2,6-diaminopimelate (R02788, EC 6.3.2.13). Catalysed by UDP-N-acetylmuramoyl-L-alanyl-D-glutamate--2,6-diaminopimelate ligase: murE (GOY14_01965).
- UDP-N-acetylmuramoyl-L-alanyl-gamma-D-glutamyl-meso-2,6-diaminopimelate <=> UDP-N-acetylmuramoyl-L-alanyl-D-glutamyl-6-carboxy-L-lysyl-D-alanyl-D-alanine. ATP + UDP-N-acetylmuramoyl-L-alanyl-gamma-D-glutamyl-meso-2,6-diaminopimelate + D-Alanyl-D-alanine <=> ADP + Orthophosphate + UDP-N-acetylmuramoyl-L-alanyl-D-glutamyl-6-carboxy-L-lysyl-D-alanyl-D-alanine (R04617, EC 6.3.2.10). Catalysed by UDP-N-acetylmuramoyl-tripeptide--D-alanyl-D-alanine ligase: GOY14_01125.
- UDP-N-acetylmuramoyl-L-alanyl-D-glutamyl-6-carboxy-L-lysyl-D-alanyl-D-alanine <=> Undecaprenyl-diphospho-N-acetylmuramoyl-L-alanyl-D-glutamyl-meso-2,6-diaminopimeloyl-D-alanyl-D-alanine. UDP-N-acetylmuramoyl-L-alanyl-D-glutamyl-6-carboxy-L-lysyl-D-alanyl-D-alanine + di-trans,poly-cis-Undecaprenyl phosphate <=> UMP + Undecaprenyl-diphospho-N-acetylmuramoyl-L-alanyl-D-glutamyl-meso-2,6-diaminopimeloyl-D-alanyl-D-alanine (R05630, EC 2.7.8.13). Catalysed by phospho-N-acetylmuramoyl-pentapeptide-transferase: GOY14_00230.
- Undecaprenyl-diphospho-N-acetylmuramoyl-L-alanyl-D-glutamyl-meso-2,6-diaminopimeloyl-D-alanyl-D-alanine <=> Undecaprenyl-diphospho-N-acetylmuramoyl-(N-acetylglucosamine)-L-alanyl-D-glutamyl-meso-2,6-diaminopimeloyl-D-alanyl-D-alanine. Undecaprenyl-diphospho-N-acetylmuramoyl-L-alanyl-D-glutamyl-meso-2,6-diaminopimeloyl-D-alanyl-D-alanine + UDP-N-acetyl-alpha-D-glucosamine <=> Undecaprenyl-diphospho-N-acetylmuramoyl-(N-acetylglucosamine)-L-alanyl-D-glutamyl-meso-2,6-diaminopimeloyl-D-alanyl-D-alanine + UDP (R05032, EC 2.4.1.227). Catalysed by UDP-N-acetylglucosamine--N-acetylmuramyl-(pentapeptide) pyrophosphoryl-undecaprenol N-acetylglucosamine transferase: GOY14_01760.
- Nicotinate D-ribonucleotide <=> Nicotinate D-ribonucleoside. Nicotinate D-ribonucleotide + H2O <=> Nicotinate D-ribonucleoside + Orthophosphate (R03346, EC 3.1.3.5). Catalysed by 5'/3'-nucleotidase: surE.
- NAD+ <=> NADP+. ATP + NAD+ <=> ADP + NADP+ (R00104, EC 2.7.1.23). Catalysed by NAD+ kinase: GOY14_03205.
- dGDP <=> dGMP. ATP + dGMP <=> ADP + dGDP (R02090, EC 2.7.4.8). Catalysed by guanylate kinase: GOY14_02560.
- Pyridoxal phosphate <=> Pyridoxamine phosphate. Pyridoxamine phosphate + H2O + Oxygen <=> Pyridoxal phosphate + Ammonia + Hydrogen peroxide (R00277, EC 1.4.3.5). Catalysed by pyridoxamine 5'-phosphate oxidase: pdxH.
- dTTP <=> dTMP. dTTP + H2O <=> dTMP + Diphosphate (R11323, EC 3.6.1.-). Catalysed by nucleoside triphosphate pyrophosphatase: maf.
- Thymidine <=> dTMP. dTMP + H2O <=> Thymidine + Orthophosphate (R01569, EC 3.1.3.5). Catalysed by 5'/3'-nucleotidase: surE.
- Biotin <=> Biotinyl-5'-AMP. ATP + Biotin <=> Diphosphate + Biotinyl-5'-AMP (R01074, EC 6.3.4.15). Catalysed by BirA family transcriptional regulator, biotin operon repressor / biotin---[acetyl-CoA-carboxylase] ligase: GOY14_01030.
- Biotinyl-5'-AMP <=> Holo-[carboxylase]. Biotinyl-5'-AMP + Apo-[carboxylase] <=> AMP + Holo-[carboxylase] (R05145, EC 6.3.4.15). Catalysed by BirA family transcriptional regulator, biotin operon repressor / biotin---[acetyl-CoA-carboxylase] ligase: GOY14_01030.
- Tetrahydrobiopterin <=> 7,8-Dihydrobiopterin. Tetrahydrobiopterin + NADP+ <=> 7,8-Dihydrobiopterin + NADPH + H+ (R11765, EC 1.5.1.3). Catalysed by dihydrofolate reductase: GOY14_01425.
- Reduced FMN <=> Prenylated FMNH2. Dimethylallyl phosphate + Reduced FMN <=> Prenylated FMNH2 + Orthophosphate (R11225, EC 2.5.1.129). Catalysed by flavin prenyltransferase: GOY14_00325.
- myo-Inositol 4-phosphate <=> myo-Inositol. myo-Inositol 4-phosphate + H2O <=> myo-Inositol + Orthophosphate (R01186, EC 3.1.3.25). Catalysed by myo-inositol-1(or 4)-monophosphatase: GOY14_03030.
- sn-Glycerol 3-phosphate <=> Glycerone phosphate. sn-Glycerol 3-phosphate + NAD+ <=> Glycerone phosphate + NADH + H+ (R00842, EC 1.1.1.94). Catalysed by glycerol-3-phosphate dehydrogenase (NAD(P)+): GOY14_03060.
- sn-Glycerol 3-phosphate <=> Glycerone phosphate. sn-Glycerol 3-phosphate + NADP+ <=> Glycerone phosphate + NADPH + H+ (R00844, EC 1.1.1.94). Catalysed by glycerol-3-phosphate dehydrogenase (NAD(P)+): GOY14_03060.
- sn-Glycerol 3-phosphate <=> 1-Acyl-sn-glycerol 3-phosphate. Acyl phosphate + sn-Glycerol 3-phosphate <=> 1-Acyl-sn-glycerol 3-phosphate + Orthophosphate (R12241, EC 2.3.1.275). Catalysed by acyl phosphate:glycerol-3-phosphate acyltransferase: GOY14_00105.
- CDP-diacylglycerol <=> Phosphatidylglycerophosphate. CDP-diacylglycerol + sn-Glycerol 3-phosphate <=> CMP + Phosphatidylglycerophosphate (R01801, EC 2.7.8.5). Catalysed by CDP-diacylglycerol---glycerol-3-phosphate 3-phosphatidyltransferase: pgsA (GOY14_01460).
- Phosphatidylglycerophosphate <=> Phosphatidylglycerol. Phosphatidylglycerophosphate + H2O <=> Phosphatidylglycerol + Orthophosphate (R02029, EC 3.1.3.27). Catalysed by phosphatidylglycerophosphatase A: GOY14_03065.
- Cys-Gly <=> Glycine + L-Cysteine. Cys-Gly + H2O <=> L-Cysteine + Glycine (R00899, EC 3.4.11.1). Catalysed by leucyl aminopeptidase: GOY14_00975.
- R-S-Cysteinylglycine <=> S-Substituted L-cysteine. R-S-Cysteinylglycine + H2O <=> S-Substituted L-cysteine + Glycine (R04951, EC 3.4.11.1). Catalysed by leucyl aminopeptidase: GOY14_00975.
- ITP <=> IDP. ATP + IDP <=> ADP + ITP (R00722, EC 2.7.4.6). Catalysed by nucleoside-diphosphate kinase: GOY14_01530.
- Acyl-[acyl-carrier protein] <=> trans-2,3-Dehydroacyl-[acyl-carrier protein]. Acyl-[acyl-carrier protein] + NADP+ <=> trans-2,3-Dehydroacyl-[acyl-carrier protein] + NADPH + H+ (R01404, EC 1.3.1.10). Catalysed by enoyl-[acyl-carrier protein] reductase I: GOY14_00670.
- Deoxycytidine <=> dCMP. dCMP + H2O <=> Deoxycytidine + Orthophosphate (R01664, EC 3.1.3.5). Catalysed by 5'/3'-nucleotidase: surE.
- Pyridoxal <=> Pyridoxamine. Pyridoxamine + H2O + Oxygen <=> Pyridoxal + Ammonia + Hydrogen peroxide (R01710, EC 1.4.3.5). Catalysed by pyridoxamine 5'-phosphate oxidase: pdxH.
- Pyridoxal <=> Pyridoxine. Pyridoxine + Oxygen <=> Pyridoxal + Hydrogen peroxide (R01711, EC 1.4.3.5). Catalysed by pyridoxamine 5'-phosphate oxidase: pdxH.
- Nicotinamide-beta-riboside <=> Nicotinamide D-ribonucleotide. Nicotinamide D-ribonucleotide + H2O <=> Nicotinamide-beta-riboside + Orthophosphate (R02323, EC 3.1.3.5). Catalysed by 5'/3'-nucleotidase: surE.
- Deoxyuridine <=> dUMP. dUMP + H2O <=> Deoxyuridine + Orthophosphate (R02102, EC 3.1.3.5). Catalysed by 5'/3'-nucleotidase: surE.
- 3-Oxoacyl-[acyl-carrier protein] <=> (3R)-3-Hydroxyacyl-[acyl-carrier protein]. (3R)-3-Hydroxyacyl-[acyl-carrier protein] + NADP+ <=> 3-Oxoacyl-[acyl-carrier protein] + NADPH + H+ (R02767, EC 1.1.1.100). Catalysed by 3-oxoacyl-[acyl-carrier protein] reductase: fabG.
- (3R)-3-Hydroxyacyl-[acyl-carrier protein] <=> trans-2,3-Dehydroacyl-[acyl-carrier protein]. (3R)-3-Hydroxyacyl-[acyl-carrier protein] <=> trans-2,3-Dehydroacyl-[acyl-carrier protein] + H2O (R10208, EC 4.2.1.59). Catalysed by 3-hydroxyacyl-[acyl-carrier-protein] dehydratase: fabZ.
- UDP-N-acetylmuramoyl-L-alanine <=> UDP-N-acetylmuramoyl-L-alanyl-D-glutamate. ATP + UDP-N-acetylmuramoyl-L-alanine + D-Glutamate <=> ADP + Orthophosphate + UDP-N-acetylmuramoyl-L-alanyl-D-glutamate (R02783, EC 6.3.2.9). Catalysed by UDP-N-acetylmuramoylalanine--D-glutamate ligase: murD (GOY14_02950).
- UDP-N-acetylmuramoyl-L-alanyl-gamma-D-glutamyl-L-lysine <=> UDPMurNAc(oyl-L-Ala-D-gamma-Glu-L-Lys-D-Ala-D-Ala). ATP + UDP-N-acetylmuramoyl-L-alanyl-gamma-D-glutamyl-L-lysine + D-Alanyl-D-alanine <=> ADP + Orthophosphate + UDPMurNAc(oyl-L-Ala-D-gamma-Glu-L-Lys-D-Ala-D-Ala) (R04573, EC 6.3.2.10). Catalysed by UDP-N-acetylmuramoyl-tripeptide--D-alanyl-D-alanine ligase: GOY14_01125.
- UDPMurNAc(oyl-L-Ala-D-gamma-Glu-L-Lys-D-Ala-D-Ala) <=> MurAc(oyl-L-Ala-D-gamma-Glu-L-Lys-D-Ala-D-Ala)-diphospho-undecaprenol. UDPMurNAc(oyl-L-Ala-D-gamma-Glu-L-Lys-D-Ala-D-Ala) + di-trans,poly-cis-Undecaprenyl phosphate <=> UMP + MurAc(oyl-L-Ala-D-gamma-Glu-L-Lys-D-Ala-D-Ala)-diphospho-undecaprenol (R05629, EC 2.7.8.13). Catalysed by phospho-N-acetylmuramoyl-pentapeptide-transferase: GOY14_00230.
- MurAc(oyl-L-Ala-D-gamma-Glu-L-Lys-D-Ala-D-Ala)-diphospho-undecaprenol <=> Undecaprenyl-diphospho-N-acetylmuramoyl-(N-acetylglucosamine)-L-alanyl-gamma-D-glutamyl-L-lysyl-D-alanyl-D-alanine. MurAc(oyl-L-Ala-D-gamma-Glu-L-Lys-D-Ala-D-Ala)-diphospho-undecaprenol + UDP-N-acetyl-alpha-D-glucosamine <=> Undecaprenyl-diphospho-N-acetylmuramoyl-(N-acetylglucosamine)-L-alanyl-gamma-D-glutamyl-L-lysyl-D-alanyl-D-alanine + UDP (R05662, EC 2.4.1.227). Catalysed by UDP-N-acetylglucosamine--N-acetylmuramyl-(pentapeptide) pyrophosphoryl-undecaprenol N-acetylglucosamine transferase: GOY14_01760.
- 3'-AMP <=> Adenosine. 3'-AMP + H2O <=> Adenosine + Orthophosphate (R01562, EC 3.1.3.6). Catalysed by 5'/3'-nucleotidase: surE.
- 3'-UMP <=> Uridine. 3'-UMP + H2O <=> Uridine + Orthophosphate (R01877, EC 3.1.3.6). Catalysed by 5'/3'-nucleotidase: surE.
- Carbamate <=> Carbamoyl phosphate. ATP + Carbamate <=> ADP + Carbamoyl phosphate (R01395, EC 6.3.5.5). Catalysed by carbamoyl-phosphate synthase large subunit: carB.
- Glutaminyl-tRNA <=> L-Glutamyl-tRNA(Gln). Glutaminyl-tRNA + L-Glutamate + Orthophosphate + ADP <=> L-Glutamyl-tRNA(Gln) + L-Glutamine + ATP + H2O (R03905, EC 6.3.5.7). Catalysed by aspartyl-tRNA(Asn)/glutamyl-tRNA(Gln) amidotransferase subunit A: gatA (GOY14_00140); aspartyl-tRNA(Asn)/glutamyl-tRNA(Gln) amidotransferase subunit B: gatB (GOY14_01925); aspartyl-tRNA(Asn)/glutamyl-tRNA(Gln) amidotransferase subunit C: GOY14_03175.
- 3'-CMP <=> Cytidine. 3'-CMP + H2O <=> Cytidine + Orthophosphate (R02370, EC 3.1.3.6). Catalysed by 5'/3'-nucleotidase: surE.
- L-Selenocystathionine <=> Selenohomocysteine. L-Selenocystathionine + H2O <=> Selenohomocysteine + Ammonia + Pyruvate (R04941, EC 4.4.1.13). Catalysed by cysteine-S-conjugate beta-lyase: metC.
- L-Selenomethionine <=> Selenomethionyl-tRNA(Met). ATP + L-Selenomethionine + tRNA(Met) <=> AMP + Diphosphate + Selenomethionyl-tRNA(Met) (R04773, EC 6.1.1.10). Catalysed by methionyl-tRNA synthetase: GOY14_02195.
- Guanosine 3'-phosphate <=> Guanosine. Guanosine 3'-phosphate + H2O <=> Guanosine + Orthophosphate (R02148, EC 3.1.3.6). Catalysed by 5'/3'-nucleotidase: surE.
- (S)-2-Aminobutanoate <=> gamma-L-Glutamyl-L-2-aminobutyrate. ATP + L-Glutamate + (S)-2-Aminobutanoate <=> ADP + Orthophosphate + gamma-L-Glutamyl-L-2-aminobutyrate (R10993, EC 6.3.2.2). Catalysed by glutamate---cysteine ligase: gshA.
- gamma-L-Glutamyl-L-2-aminobutyrate <=> Ophthalmate. ATP + gamma-L-Glutamyl-L-2-aminobutyrate + Glycine <=> ADP + Orthophosphate + Ophthalmate (R10994, EC 6.3.2.3). Catalysed by glutathione synthase: gshB.
- Acyl-[acyl-carrier protein] <=> Acyl phosphate. Acyl-[acyl-carrier protein] + Orthophosphate <=> Acyl phosphate + Acyl-carrier protein (R12240, EC 2.3.1.274). Catalysed by phosphate acyltransferase: plsX (GOY14_01045).
- Acyl-[acyl-carrier protein] + Malonyl-[acyl-carrier protein] <=> 3-Oxoacyl-[acyl-carrier protein] + CO2 + Acyl-carrier protein (R02768, EC 2.3.1.179). Catalysed by 3-oxoacyl-[acyl-carrier-protein] synthase II: fabF.

[Other genes on the map]
- petA (GOY14_00375): ubiquinol-cytochrome c reductase iron-sulfur subunit [K00411; EC 7.1.1.8]
- GOY14_01440: cytochrome b [K00412]
- GOY14_01435: cytochrome c1 [K00413]
- GOY14_02665: F0F1 ATP synthase subunit A [K02108]
- GOY14_02675: hypothetical protein [K02109]
- GOY14_02680: hypothetical protein [K02109]
- GOY14_02670: F0F1 ATP synthase subunit C [K02110]
- GOY14_02040: F0F1 ATP synthase subunit alpha [K02111; EC 7.1.2.2, 7.2.2.1]
- atpD (GOY14_02785): F0F1 ATP synthase subunit beta [K02112; EC 7.1.2.2, 7.2.2.1]
- atpH (GOY14_02045): ATP synthase F1 subunit delta [K02113]
- GOY14_02780: F0F1 ATP synthase subunit epsilon [K02114]
- GOY14_00805: F0F1 ATP synthase subunit gamma [K02115]
- GOY14_02305: cytochrome c oxidase assembly protein [K02258]
- ctaD (GOY14_02000): cytochrome c oxidase subunit I [K02274; EC 7.1.1.9]
- coxB (GOY14_02005): cytochrome c oxidase subunit II [K02275; EC 7.1.1.9]
- GOY14_01950: cytochrome C oxidase subunit III [K02276; EC 7.1.1.9]
- GOY14_00335: penicillin-binding protein [K05515; EC 3.4.16.4]
- GOY14_02060: D-alanyl-D-alanine carboxypeptidase [K07258; EC 3.4.16.4]
- GOY14_02880: c-type cytochrome [K08738]

[Modules complete in this genome]
- De novo purine biosynthesis, PRPP + glutamine => IMP (M00048)
- Adenine ribonucleotide biosynthesis, IMP => ADP,ATP (M00049)
- Guanine ribonucleotide biosynthesis, IMP => GDP,GTP (M00050)
- Pyrimidine ribonucleotide biosynthesis, UMP => UDP/UTP,CDP/CTP (M00052)
- Deoxyribonucleotide biosynthesis, ADP/GDP/CDP/UDP => dATP/dGTP/dCTP/dUTP (M00053)
- NADH:quinone oxidoreductase, prokaryotes (M00144)
- Succinate dehydrogenase, prokaryotes (M00149)
- Citrate cycle, first carbon oxidation, oxaloacetate => 2-oxoglutarate (M00010)
- Citrate cycle, second carbon oxidation, 2-oxoglutarate => oxaloacetate (M00011)
- PRPP biosynthesis, ribose-5P => PRPP (M00005)
- Glutathione biosynthesis, glutamate => glutathione (M00118)
- Citrate cycle (TCA cycle, Krebs cycle) (M00009)
- Cytochrome bc1 complex respiratory unit (M00151)
- Cytochrome c oxidase, prokaryotes (M00155)
- F-type ATPase, prokaryotes and chloroplasts (M00157)
- Fatty acid biosynthesis, elongation (M00083)
- Pyruvate oxidation, pyruvate => acetyl-CoA (M00307)
- Phosphatidylethanolamine (PE) biosynthesis, PA => PS => PE (M00093)
- CAM (Crassulacean acid metabolism), light (M00169)
- Lipoic acid biosynthesis, plants and bacteria, octanoyl-ACP => dihydrolipoyl-E2/H (M00881)
- Pyrimidine deoxyribonucleotide biosynthesis, UDP => dTTP (M00938)

[Related pathways]
- Glycolysis / Gluconeogenesis; Citrate cycle (TCA cycle); Pentose phosphate pathway; Fructose and mannose metabolism; Fatty acid biosynthesis; Mycolic acid biosynthesis; Ubiquinone and other terpenoid-quinone biosynthesis; Oxidative phosphorylation; Arginine biosynthesis; Purine metabolism; Pyrimidine metabolism; Alanine, aspartate and glutamate metabolism; Glycine, serine and threonine metabolism; Monobactam biosynthesis; Cysteine and methionine metabolism; Valine, leucine and isoleucine degradation; Lysine biosynthesis; Lysine degradation; Phenylalanine, tyrosine and tryptophan biosynthesis; Selenocompound metabolism; D-Amino acid metabolism; Glutathione metabolism; Amino sugar and nucleotide sugar metabolism; O-Antigen nucleotide sugar biosynthesis; Peptidoglycan biosynthesis; Glycerolipid metabolism; Inositol phosphate metabolism; Glycerophospholipid metabolism; Pyruvate metabolism; Glyoxylate and dicarboxylate metabolism; Propanoate metabolism; One carbon pool by folate; Methane metabolism; Carbon fixation by Calvin cycle; Other carbon fixation pathways; Thiamine metabolism; Riboflavin metabolism; Vitamin B6 metabolism; Nicotinate and nicotinamide metabolism; Pantothenate and CoA biosynthesis; Biotin metabolism; Lipoic acid metabolism; Folate biosynthesis; Porphyrin metabolism; Terpenoid backbone biosynthesis; Nitrogen metabolism
